Pentose phosphate pathway in Helicobacter pylori GAMchJs106B
Subsystem of AGORA2 Helicobacter pylori GAMchJs106B, a genome-scale metabolic model of Helicobacter pylori GAMchJs106B, version 2.01. It holds 20 reactions and 17 genes.
Reactions are grouped by the subsystem they have in other AGORA2 strains.

- D-Arabinose <-> D-ribulose in the cytoplasm. arabinose isomerase (EC 5.3.1.3), no gene assigned.
- ATP + D-ribulose <-> ADP + H+ + D-ribulose 5-phosphate(2-) in the cytoplasm. D-ribulokinase (reversible) (EC 2.7.1.16, 2.7.1.47), encoded by HMPREF1431_RS09185. KEGG R01526; MetaNetX MNXR103432.
- D-ribulose 5-phosphate(2-) <-> D-xylulose 5-phosphate(2-) in the cytoplasm. Ribulose 5-Phosphate 3-Epimerase (EC 5.1.3.1), encoded by WP_025449600.1 or HMPREF1431_RS08370. KEGG R01529; MetaNetX MNXR104083.
- H+ + Thiamine diphosphate + D-xylulose 5-phosphate(2-) <-> alpha,beta-Dihydroxyethyl-ThDP + Glyceraldehyde 3-phosphate in the cytoplasm. D-xylulose-5-phosphate:thiamin diphosphate glycolaldehydetransferase, encoded by WP_025449547.1.
- Glyceraldehyde 3-phosphate + Sedoheptulose 7-phosphate <-> D-Erythrose 4-phosphate + D-Fructose 6-phosphate in the cytoplasm. Transaldolase (EC 2.2.1.2), encoded by 1159059.3.726_41.peg. KEGG R01827; MetaNetX MNXR104715.
- Sedoheptulose 1,7-bisphosphate <-> Dihydroxyacetone phosphate + D-Erythrose 4-phosphate in the cytoplasm. Sedoheptulose 1,7-bisphosphate D-glyceraldehyde-3-phosphate-lyase (EC 4.1.2.13), encoded by HMPREF1431_RS09515. MetaNetX MNXR2186.
- D-Erythrose 4-phosphate + D-xylulose 5-phosphate(2-) <-> D-Fructose 6-phosphate + Glyceraldehyde 3-phosphate in the cytoplasm. Transketolase (EC 2.2.1.1), encoded by 1159059.3.538_42.peg. KEGG R01830; MetaNetX MNXR104869.
- alpha-D-Ribose 5-phosphate + D-xylulose 5-phosphate(2-) <-> Glyceraldehyde 3-phosphate + Sedoheptulose 7-phosphate in the cytoplasm. Transketolase (EC 2.2.1.1), encoded by 1159059.3.538_42.peg. MetaNetX MNXR104868.
- alpha-D-Ribose 5-phosphate <-> D-ribulose 5-phosphate(2-) in the cytoplasm. Ribose-5-Phosphate Isomerase (EC 5.3.1.6), encoded by 1159059.3.259_40.peg. MetaNetX MNXR104084.
- beta-D-glucose 6-phosphate + NADP+ <-> 6-phospho-D-glucono-1,5-lactone + H+ + NADPH in the cytoplasm. beta-D-Glucose-6-phosphateNADP+ 1-oxoreductase (EC 1.1.1.49), encoded by 1159059.3.1523_46.peg. MetaNetX MNXR2456.
- D-Glucose 6-phosphate + NADP+ <-> 6-phospho-D-glucono-1,5-lactone + H+ + NADPH in the cytoplasm. Glucose 6-Phosphate Dehydrogenase (EC 1.1.1.363, 1.1.1.49), encoded by 1159059.3.1523_46.peg. Rhea 15844; KEGG R00835; MetaNetX MNXR99907.
- 6-phospho-D-glucono-1,5-lactone + H2O -> 6-Phospho-D-gluconate + H+ in the cytoplasm. 6-Phosphogluconolactonase (EC 3.1.1.31), encoded by 1159059.3.1522_31.peg. Rhea 12559; KEGG R02035; MetaNetX MNXR102539.
- 6-Phospho-D-gluconate -> 2-Dehydro-3-deoxy-D-gluconate 6-phosphate + H2O in the cytoplasm. 6-phosphogluconate dehydratase (EC 4.2.1.12), encoded by 1159059.3.1524_2.peg. MetaNetX MNXR1874.
- 2-Dehydro-3-deoxy-D-gluconate 6-phosphate -> Glyceraldehyde 3-phosphate + Pyruvate in the cytoplasm. 2-dehydro-3-deoxy-phosphogluconate aldolase (EC 4.1.2.14), no gene assigned.
- D-glucose [periplasm] + H2O [periplasm] + Ubiquinone-8 [cytoplasm] -> D-gluconate [periplasm] + H+ [periplasm] + Ubiquinol-8 [cytoplasm]. Glucose dehydrogenase (ubiquinone-8 as acceptor), periplasmatic, no gene assigned.
- ATP + D-gluconate -> 6-Phospho-D-gluconate + ADP + H+ in the cytoplasm. gluconokinase (EC 2.7.1.12), no gene assigned. Rhea 19436; KEGG R01737; MetaNetX MNXR100390.
- Sedoheptulose + ATP <-> Sedoheptulose 1-phosphate + ADP + H+ in the cytoplasm. ATP:Sedoheptulose 1-Phosphotransferase (EC 2.7.1.3), encoded by WP_025449472.1 or WP_002207675.1. KEGG R03819.
- alpha-D-Ribose 1-phosphate <-> alpha-D-Ribose 5-phosphate in the cytoplasm. Phosphopentomutase (EC 5.4.2.-, 5.4.2.2, 5.4.2.7), encoded by WP_001970979.1 or HMPREF1431_RS04065. MetaNetX MNXR103115.
- ATP + alpha-D-Ribose 5-phosphate <-> AMP + H+ + 5-Phospho-alpha-D-ribose 1-diphosphate in the cytoplasm. Phosphoribosylpyrophosphate Synthetase (EC 2.7.6.1), encoded by WP_025449588.1 or HMPREF1431_RS07660. MetaNetX MNXR103215.
- 2-Deoxy-D-ribose 1-phosphate <-> 2-deoxy-D-ribose 5-phosphate(2-) in the cytoplasm. 2-Deoxy-D-Ribose 1-Phosphate 1, 5-Phosphomutase Ec:5.4.2.7, encoded by WP_001970979.1 or HMPREF1431_RS04065. MetaNetX MNXR4396.

Genes: 1159059.3.1524_2.peg, HMPREF1431_RS09515, 1159059.3.1523_46.peg, WP_025449472.1, WP_002207675.1, 1159059.3.1522_31.peg, WP_001970979.1, HMPREF1431_RS04065, WP_025449588.1, HMPREF1431_RS07660, HMPREF1431_RS09185, WP_025449600.1, HMPREF1431_RS08370, 1159059.3.259_40.peg, 1159059.3.726_41.peg, WP_025449547.1, 1159059.3.538_42.peg